Cardiolipin Biosynthesis CL(10:0/i-13:0/i-13:0/i-24:0) (SMP0180887, PW182579)

Organism: Homo sapiens
Category: Metabolic

Description
Cardiolipin (CL) is an important component of the inner mitochondrial membrane where it constitutes about 20% of the total lipid composition. It is essential for the optimal function of numerous enzymes that are involved in mitochondrial energy metabolism (Wikipedia). Cardiolipin biosynthesis occurs mainly in the mitochondria, but there also exists an alternative synthesis route for CDP-diacylglycerol that takes place in the endoplasmic reticulum. This second route may supplement this pathway. All membrane-localized enzymes are coloured dark green in the image. First, dihydroxyacetone phosphate (or glycerone phosphate) from glycolysis is used by the cytosolic enzyme glycerol-3-phosphate dehydrogenase [NAD(+)] to synthesize sn-glycerol 3-phosphate. Second, the mitochondrial outer membrane enzyme glycerol-3-phosphate acyltransferase esterifies an acyl-group to the sn-1 position of sn-glycerol 3-phosphate to form 1-acyl-sn-glycerol 3-phosphate (lysophosphatidic acid or LPA). Third, the enzyme 1-acyl-sn-glycerol-3-phosphate acyltransferase converts LPA into phosphatidic acid (PA or 1,2-diacyl-sn-glycerol 3-phosphate) by esterifying an acyl-group to the sn-2 position of the glycerol backbone. PA is then transferred to the inner mitochondrial membrane to continue cardiolipin synthesis. Fourth, magnesium-dependent phosphatidate cytidylyltransferase catalyzes the conversion of PA into CDP-diacylglycerol. Fifth, CDP-diacylglycerol--glycerol-3-phosphate 3-phosphatidyltransferase synthesizes phosphatidylglycerophosphate (PGP). Sixth, phosphatidylglycerophosphatase and protein-tyrosine phosphatase dephosphorylates PGP to form phosphatidylglycerol (PG). Last, cardiolipin synthase catalyzes the synthesis of cardiolipin by transferring a phosphatidyl group from a second CDP-diacylglycerol to PG. It requires a divalent metal cation cofactor.

Reactions among these elements
1. Dihydroxyacetone phosphate + NADH => Glycerol 3-phosphate + NAD; catalyst: Glycerol-3-phosphate dehydrogenase [NAD(+)], cytoplasmic (GPD1)
2. Decanoyl-CoA + Glycerol 3-phosphate => Coenzyme A + LysoPA(10:0/0:0); catalyst: Glycerol-3-phosphate acyltransferase (GPAM), glycerol-3-phosphate acyltransferase
3. LysoPA(10:0/0:0) + Isotridecanoyl-CoA => Coenzyme A + PA(10:0/i-13:0); catalyst: 1-Acyl-sn-glycerol-3-phosphate acyltransferase epsilon

Proteins
Glycerol-3-phosphate dehydrogenase [NAD(+)], cytoplasmic (GPD1, P21695); 1-Acyl-sn-glycerol-3-phosphate acyltransferase epsilon (AGPAT5, Q9NUQ2); Phosphatidate cytidylyltransferase 2 (CDS2, O95674); CDP-diacylglycerol--glycerol-3-phosphate 3-phosphatidyltransferase, mitochondrial (PGS1, Q32NB8); Phosphatidylglycerophosphatase and protein-tyrosine phosphatase 1 (PTPMT1, Q8WUK0); Cardiolipin synthase (CRLS1, Q9UJA2); Glycerol-3-phosphate acyltransferase

Genes in the diagram
GPAM

Metabolites
CDP-DG(i-13:0/i-24:0); Coenzyme A; Cytidine monophosphate; Cytidine triphosphate; Decanoyl-CoA; Dihydroxyacetone phosphate; Glycerol 3-phosphate; Hydrogen Ion; Isotridecanoyl-CoA; LysoPA(10:0/0:0); NAD; NADH; PA(10:0/i-13:0); PG(16:0/16:0); Phosphate; Pyrophosphate; Water

References
PMID 16678169, PMID 21173190, PMID 22409430, PMID 18238778, PMID 16460752, PMID 24549054, PMID 7772607, PMID 14702039, PMID 17974005